Galactose metabolism in an organism or community that the file does not name
Subsystem of TBhypo2152_SEED_model (joshamilton/Hamilton_acI_2017), a genome-scale metabolic model of an organism or community that the file does not name. It holds 3 reactions and 5 genes.
The model file names no subsystems; reactions are grouped by the subsystem or pathway that their identifiers have in BiGG, VMH, KEGG or MetaCyc, so a group may be only a fragment of its pathway.

- D-Galactose 1-phosphate + UTP ⇌ UDP-galactose + PPi in the cytosol_0. UTP:alpha-D-hexose-1-phosphate uridylyltransferase (EC 2.7.7.10), encoded by TBhypo2152_CDS_236 or TBhypo2152_CDS_235.
- UDP-glucose ⇌ UDP-galactose in the cytosol_0. UDPglucose 4-epimerase (EC 5.1.3.2), encoded by TBhypo2152_CDS_1384.
- ATP + D-Tagatose 6-phosphate ⇌ ADP + D-Tagatose 1,6-biphosphate in the cytosol_0. ATP:D-tagatose-6-phosphate 1-phosphotransferase (EC 2.7.1.145), encoded by TBhypo2152_CDS_1474 or (unknown gene and TBhypo2152_CDS_997).

Genes: TBhypo2152_CDS_236, TBhypo2152_CDS_235, TBhypo2152_CDS_1474, TBhypo2152_CDS_997, TBhypo2152_CDS_1384